Novobiocin biosynthesis in Helicobacter pylori (strain ATCC 700392 / 26695)
Subsystem of Path2Models BMID000000140733, a genome-scale metabolic model of Helicobacter pylori (strain ATCC 700392 / 26695). It holds 2 reactions and 2 genes.
The model assigns no subsystems; reactions are grouped by the KEGG pathway of their KEGG reaction, so a group may be only a fragment of its pathway. Arrows are two-way because the pipeline did not curate directions.

1. L-tyrosine:2-oxoglutarate aminotransferase, EC 2.6.1.1, 2.6.1.5, 2.6.1.57, 2.6.1.9
   2-oxoglutarate + L-tyrosine zwitterion <-> 3-(4-hydroxyphenyl)pyruvate + L-glutamate  (intracellular)
   Genes: HP0672

2. Prephenate:NAD+ oxidoreductase(decarboxylating), EC 1.3.1.12, 1.3.1.43, 1.3.1.52
   prephenate + NAD(+) <-> NADH(2-) + CO(2) + 3-(4-hydroxyphenyl)pyruvate  (intracellular)
   Genes: HP1380

Genes: HP0672, HP1380